Phenylalanine metabolism in Streptococcus agalactiae MRI Z1 214
Subsystem of AGORA2 Streptococcus agalactiae MRI Z1 214, a genome-scale metabolic model of Streptococcus agalactiae MRI Z1 214, version 2.01. It holds 11 reactions and 16 genes.

reaction | equation | compartment | EC | gene rule | PMID
DDPA: 3-deoxy-D-arabino-heptulosonate 7-phosphate synthetase | D-Erythrose 4-phosphate + H2O + Phosphoenolpyruvate => 2-Dehydro-3-deoxy-D-arabino-heptonate 7-phosphate + phosphate | cytosol | 4.1.2.15 | unknown genes and SAG0162_RS23415 | -
DHQS: 3-dehydroquinate synthase | 2-Dehydro-3-deoxy-D-arabino-heptonate 7-phosphate => 3-Dehydroquinate + phosphate | cytosol | 4.2.3.4 | WP_001195732.1 or SAG0162_RS23355 | -
DHQTi: 3-dehydroquinate dehydratase, irreversible | 3-Dehydroquinate => 3-Dehydroshikimate + H2O | cytosol | 4.2.1.10 | SAG0162_RS23360 or WP_000589158.1 | -
SHK3Dr: shikimate dehydrogenase | 3-Dehydroshikimate + H+ + NADPH <=> NADP+ + Shikimate | cytosol | 1.1.1.25 | SAG0162_RS23385 or WP_001086863.1 | -
SHKK: shikimate kinase | ATP + Shikimate => ADP + H+ + Shikimate 5-phosphate | cytosol | 2.7.1.71 | 1154877.3.504_1.peg | -
PSCVT: 3-phosphoshikimate 1-carboxyvinyltransferase | Phosphoenolpyruvate + Shikimate 5-phosphate <=> 5-O-(1-Carboxyvinyl)-3-phosphoshikimate + phosphate | cytosol | 2.5.1.19 | 1154877.3.503_6.peg | -
CHORS: chorismate synthase | 5-O-(1-Carboxyvinyl)-3-phosphoshikimate => chorismate + phosphate | cytosol | 4.2.3.5 | 1154877.3.2078_9.peg | -
CHORM: chorismate mutase | chorismate => Prephenate | cytosol | 5.4.99.5 | 1154877.3.1605_10.peg or 1154877.3.2265_10.peg | -
LARGNAT: L-arogenate:2-oxoglutarate aminotransferase | L-Arogenate + Oxaloacetate <=> L-aspartate + Prephenate | cytosol | 2.6.1.57 | 1154877.3.2251_21.peg or 1154877.3.541_18.peg | -
PHETA1: Phenylalanine Transaminase | 2-Oxoglutarate + L-phenylalanine <=> L-glutamate + keto-phenylpyruvate | cytosol | 2.6.1.1, 2.6.1.42, 2.6.1.5, 2.6.1.57, 2.6.1.58, 2.6.1.9 | 1154877.3.2251_21.peg or 1154877.3.541_18.peg | -
PHYCBOXL: L-Phenylalanine Carboxy-Lyase | H+ + L-phenylalanine => CO2 + 2-phenylethanamine | cytosol | 4.1.1.28, 4.1.1.53 | WP_000019267.1 or SAG0162_RS21955 | -

Genes: 1154877.3.1605_10.peg, 1154877.3.2265_10.peg, 1154877.3.2078_9.peg, SAG0162_RS23415, WP_001195732.1, SAG0162_RS23355, SAG0162_RS23360, WP_000589158.1, 1154877.3.2251_21.peg, 1154877.3.541_18.peg, WP_000019267.1, SAG0162_RS21955, 1154877.3.503_6.peg, SAG0162_RS23385, WP_001086863.1, 1154877.3.504_1.peg